ThominisUnknown (maureencarey/paradigm): Fructose and mannose metabolism
Organism: an organism or community that the file does not name
3 reactions and 2 genes.
The model file names no subsystems; reactions are grouped by the subsystem or pathway that their identifiers have in BiGG, VMH, KEGG or MetaCyc, so a group may be only a fragment of its pathway.

1. Mannose 1 phosphate guanylyltransferase, EC 2.7.7.13
   GTP + H+ + D-Mannose 1-phosphate => GDP-D-mannose + Diphosphate  (cytosol)
   Genes: THOM_3149-t26_1-p1

2. D sorbitol reductase, EC 1.1.1.21
   D-Glucose + H+ + NADPH => NADP+ + D-Sorbitol  (cytosol)
   Genes: THOM_0395-t26_1-p1

3. D Fructose 1 phosphate D glyceraldehyde 3 phosphate lyase, EC 4.1.2.13
   D-Fructose 1-phosphate => Dihydroxyacetone phosphate + D-Glyceraldehyde  (cytosol)